Fatty acid biosynthesis - Escherichia sp. F1
KEGG pathway esf00061
Organism: Escherichia sp. F1 (Prokaryotes > Bacteria > Enterobacteria > Escherichia)
Projected from a reference pathway through KEGG orthologs, so not all of it need apply to this organism.
Only part of this genome's gene assignments is listed here.
Class: Metabolism > Lipid metabolism

Fatty acid biosynthesis, elongation (module M00083, complete in this genome):
1. Acetyl-[acyl-carrier protein] + Malonyl-[acyl-carrier protein] => Acetoacetyl-[acp]. Acetyl-[acyl-carrier protein] + Malonyl-[acyl-carrier protein] <=> Acetoacetyl-[acp] + CO2 + Acyl-carrier protein (R04355, EC 2.3.1.179, 2.3.1.41). Catalysed by 3-oxoacyl-[acyl-carrier-protein] synthase I: fabB (ACK8NJ_07150); 3-oxoacyl-[acyl-carrier-protein] synthase II: fabF (ACK8NJ_14265).
2. Acetoacetyl-[acp] <=> (3R)-3-Hydroxybutanoyl-[acyl-carrier protein]. Reaction R04533.
3. (3R)-3-Hydroxybutanoyl-[acyl-carrier protein] <=> But-2-enoyl-[acyl-carrier protein]. (3R)-3-Hydroxybutanoyl-[acyl-carrier protein] <=> But-2-enoyl-[acyl-carrier protein] + H2O (R04428, EC 4.2.1.59). Catalysed by 3-hydroxyacyl-[acyl-carrier protein] dehydratase / trans-2-decenoyl-[acyl-carrier protein] isomerase: fabA (ACK8NJ_15135); 3-hydroxyacyl-[acyl-carrier-protein] dehydratase: fabZ (ACK8NJ_18955).
4. But-2-enoyl-[acyl-carrier protein] <=> Butyryl-[acp]. Butyryl-[acp] + NAD+ <=> But-2-enoyl-[acyl-carrier protein] + NADH + H+ (R04429, EC 1.3.1.9). Catalysed by enoyl-[acyl-carrier protein] reductase I: fabI (ACK8NJ_12965). Alternatively: Butyryl-[acp] + NADP+ <=> But-2-enoyl-[acyl-carrier protein] + NADPH + H+ (R04430, EC 1.3.1.10). Catalysed by enoyl-[acyl-carrier protein] reductase I: fabI.
5. Butyryl-[acp] + Malonyl-[acyl-carrier protein] => 3-Oxohexanoyl-[acp]. Butyryl-[acp] + Malonyl-[acyl-carrier protein] <=> 3-Oxohexanoyl-[acp] + CO2 + Acyl-carrier protein (R04952, EC 2.3.1.179, 2.3.1.41). Catalysed by 3-oxoacyl-[acyl-carrier-protein] synthase I: fabB; 3-oxoacyl-[acyl-carrier-protein] synthase II: fabF.
6. 3-Oxohexanoyl-[acp] <=> (3R)-3-Hydroxyhexanoyl-[acyl-carrier protein]. Reaction R04953.
7. (3R)-3-Hydroxyhexanoyl-[acyl-carrier protein] <=> trans-Hex-2-enoyl-[acp]. (3R)-3-Hydroxyhexanoyl-[acyl-carrier protein] <=> trans-Hex-2-enoyl-[acp] + H2O (R04954, EC 4.2.1.59). Catalysed by 3-hydroxyacyl-[acyl-carrier protein] dehydratase / trans-2-decenoyl-[acyl-carrier protein] isomerase: fabA; 3-hydroxyacyl-[acyl-carrier-protein] dehydratase: fabZ.
8. trans-Hex-2-enoyl-[acp] <=> Hexanoyl-[acp]. Hexanoyl-[acp] + NAD+ <=> trans-Hex-2-enoyl-[acp] + NADH + H+ (R04955, EC 1.3.1.9). Catalysed by enoyl-[acyl-carrier protein] reductase I: fabI. Alternatively: Hexanoyl-[acp] + NADP+ <=> trans-Hex-2-enoyl-[acp] + NADPH + H+ (R04956, EC 1.3.1.10). Catalysed by enoyl-[acyl-carrier protein] reductase I: fabI.
9. Hexanoyl-[acp] + Malonyl-[acyl-carrier protein] => 3-Oxooctanoyl-[acp]. Hexanoyl-[acp] + Malonyl-[acyl-carrier protein] <=> 3-Oxooctanoyl-[acp] + CO2 + Acyl-carrier protein (R04957, EC 2.3.1.179, 2.3.1.41). Catalysed by 3-oxoacyl-[acyl-carrier-protein] synthase I: fabB; 3-oxoacyl-[acyl-carrier-protein] synthase II: fabF.
10. 3-Oxooctanoyl-[acp] <=> (3R)-3-Hydroxyoctanoyl-[acyl-carrier protein]. Reaction R04536.
11. (3R)-3-Hydroxyoctanoyl-[acyl-carrier protein] <=> trans-Oct-2-enoyl-[acp]. (3R)-3-Hydroxyoctanoyl-[acyl-carrier protein] <=> trans-Oct-2-enoyl-[acp] + H2O (R04537, EC 4.2.1.59). Catalysed by 3-hydroxyacyl-[acyl-carrier protein] dehydratase / trans-2-decenoyl-[acyl-carrier protein] isomerase: fabA; 3-hydroxyacyl-[acyl-carrier-protein] dehydratase: fabZ.
12. trans-Oct-2-enoyl-[acp] <=> Octanoyl-[acp]. Octanoyl-[acp] + NAD+ <=> trans-Oct-2-enoyl-[acp] + NADH + H+ (R04958, EC 1.3.1.9). Catalysed by enoyl-[acyl-carrier protein] reductase I: fabI. Alternatively: Octanoyl-[acp] + NADP+ <=> trans-Oct-2-enoyl-[acp] + NADPH + H+ (R04959, EC 1.3.1.10). Catalysed by enoyl-[acyl-carrier protein] reductase I: fabI.
13. Octanoyl-[acp] + Malonyl-[acyl-carrier protein] => 3-Oxodecanoyl-[acp]. Octanoyl-[acp] + Malonyl-[acyl-carrier protein] <=> 3-Oxodecanoyl-[acp] + CO2 + Acyl-carrier protein (R04960, EC 2.3.1.179, 2.3.1.41). Catalysed by 3-oxoacyl-[acyl-carrier-protein] synthase I: fabB; 3-oxoacyl-[acyl-carrier-protein] synthase II: fabF.
14. 3-Oxodecanoyl-[acp] <=> (3R)-3-Hydroxydecanoyl-[acyl-carrier protein]. Reaction R04534.
15. (3R)-3-Hydroxydecanoyl-[acyl-carrier protein] <=> trans-Dec-2-enoyl-[acp]. (3R)-3-Hydroxydecanoyl-[acyl-carrier protein] <=> trans-Dec-2-enoyl-[acp] + H2O (R04535, EC 4.2.1.59). Catalysed by 3-hydroxyacyl-[acyl-carrier protein] dehydratase / trans-2-decenoyl-[acyl-carrier protein] isomerase: fabA; 3-hydroxyacyl-[acyl-carrier-protein] dehydratase: fabZ.
16. trans-Dec-2-enoyl-[acp] <=> Decanoyl-[acp]. Decanoyl-[acp] + NAD+ <=> trans-Dec-2-enoyl-[acp] + NADH + H+ (R04961, EC 1.3.1.9). Catalysed by enoyl-[acyl-carrier protein] reductase I: fabI. Alternatively: Decanoyl-[acp] + NADP+ <=> trans-Dec-2-enoyl-[acp] + NADPH + H+ (R04962, EC 1.3.1.10). Catalysed by enoyl-[acyl-carrier protein] reductase I: fabI.
17. Decanoyl-[acp] + Malonyl-[acyl-carrier protein] => 3-Oxododecanoyl-[acp]. Decanoyl-[acp] + Malonyl-[acyl-carrier protein] <=> 3-Oxododecanoyl-[acp] + CO2 + Acyl-carrier protein (R04963, EC 2.3.1.179, 2.3.1.41). Catalysed by 3-oxoacyl-[acyl-carrier-protein] synthase I: fabB; 3-oxoacyl-[acyl-carrier-protein] synthase II: fabF.
18. 3-Oxododecanoyl-[acp] <=> (3R)-3-Hydroxydodecanoyl-[acyl-carrier protein]. Reaction R04964.
19. (3R)-3-Hydroxydodecanoyl-[acyl-carrier protein] <=> trans-Dodec-2-enoyl-[acp]. (3R)-3-Hydroxydodecanoyl-[acyl-carrier protein] <=> trans-Dodec-2-enoyl-[acp] + H2O (R04965, EC 4.2.1.59). Catalysed by 3-hydroxyacyl-[acyl-carrier protein] dehydratase / trans-2-decenoyl-[acyl-carrier protein] isomerase: fabA; 3-hydroxyacyl-[acyl-carrier-protein] dehydratase: fabZ.
20. trans-Dodec-2-enoyl-[acp] <=> Dodecanoyl-[acyl-carrier protein]. Dodecanoyl-[acyl-carrier protein] + NAD+ <=> trans-Dodec-2-enoyl-[acp] + NADH + H+ (R04724, EC 1.3.1.9). Catalysed by enoyl-[acyl-carrier protein] reductase I: fabI. Alternatively: Dodecanoyl-[acyl-carrier protein] + NADP+ <=> trans-Dodec-2-enoyl-[acp] + NADPH + H+ (R04725, EC 1.3.1.10). Catalysed by enoyl-[acyl-carrier protein] reductase I: fabI.
21. Dodecanoyl-[acyl-carrier protein] + Malonyl-[acyl-carrier protein] => 3-Oxotetradecanoyl-[acp]. Dodecanoyl-[acyl-carrier protein] + Malonyl-[acyl-carrier protein] <=> 3-Oxotetradecanoyl-[acp] + CO2 + Acyl-carrier protein (R04726, EC 2.3.1.179, 2.3.1.41). Catalysed by 3-oxoacyl-[acyl-carrier-protein] synthase I: fabB; 3-oxoacyl-[acyl-carrier-protein] synthase II: fabF.
22. 3-Oxotetradecanoyl-[acp] <=> (3R)-3-Hydroxytetradecanoyl-[acyl-carrier protein]. Reaction R04566.
23. (3R)-3-Hydroxytetradecanoyl-[acyl-carrier protein] <=> trans-Tetradec-2-enoyl-[acp]. (3R)-3-Hydroxytetradecanoyl-[acyl-carrier protein] <=> trans-Tetradec-2-enoyl-[acp] + H2O (R04568, EC 4.2.1.59). Catalysed by 3-hydroxyacyl-[acyl-carrier protein] dehydratase / trans-2-decenoyl-[acyl-carrier protein] isomerase: fabA; 3-hydroxyacyl-[acyl-carrier-protein] dehydratase: fabZ.
24. trans-Tetradec-2-enoyl-[acp] <=> Tetradecanoyl-[acp]. Tetradecanoyl-[acp] + NAD+ <=> trans-Tetradec-2-enoyl-[acp] + NADH + H+ (R04966, EC 1.3.1.9). Catalysed by enoyl-[acyl-carrier protein] reductase I: fabI. Alternatively: Tetradecanoyl-[acp] + NADP+ <=> trans-Tetradec-2-enoyl-[acp] + NADPH + H+ (R04967, EC 1.3.1.10). Catalysed by enoyl-[acyl-carrier protein] reductase I: fabI.
25. Tetradecanoyl-[acp] + Malonyl-[acyl-carrier protein] => 3-Oxohexadecanoyl-[acp]. Tetradecanoyl-[acp] + Malonyl-[acyl-carrier protein] <=> 3-Oxohexadecanoyl-[acp] + CO2 + Acyl-carrier protein (R04968, EC 2.3.1.179, 2.3.1.41). Catalysed by 3-oxoacyl-[acyl-carrier-protein] synthase I: fabB; 3-oxoacyl-[acyl-carrier-protein] synthase II: fabF.
26. 3-Oxohexadecanoyl-[acp] <=> (3R)-3-Hydroxypalmitoyl-[acyl-carrier protein]. Reaction R04543.
27. (3R)-3-Hydroxypalmitoyl-[acyl-carrier protein] <=> trans-Hexadec-2-enoyl-[acp]. (3R)-3-Hydroxypalmitoyl-[acyl-carrier protein] <=> trans-Hexadec-2-enoyl-[acp] + H2O (R04544, EC 4.2.1.59). Catalysed by 3-hydroxyacyl-[acyl-carrier protein] dehydratase / trans-2-decenoyl-[acyl-carrier protein] isomerase: fabA; 3-hydroxyacyl-[acyl-carrier-protein] dehydratase: fabZ.
28. trans-Hexadec-2-enoyl-[acp] <=> Hexadecanoyl-[acp]. Hexadecanoyl-[acp] + NAD+ <=> trans-Hexadec-2-enoyl-[acp] + NADH + H+ (R04969, EC 1.3.1.9). Catalysed by enoyl-[acyl-carrier protein] reductase I: fabI. Alternatively: Hexadecanoyl-[acp] + NADP+ <=> trans-Hexadec-2-enoyl-[acp] + NADPH + H+ (R04970, EC 1.3.1.10). Catalysed by enoyl-[acyl-carrier protein] reductase I: fabI.

Fatty acid biosynthesis, initiation (module M00082, partly present):
1. Acetyl-CoA <=> Malonyl-CoA. ATP + Acetyl-CoA + HCO3- <=> ADP + Orthophosphate + Malonyl-CoA (R00742, EC 6.4.1.2). Catalysed by acetyl-CoA carboxylase, biotin carboxylase subunit: accC (ACK8NJ_02350); acetyl-CoA carboxylase carboxyl transferase subunit beta: accD (ACK8NJ_07445); acetyl-CoA carboxylase biotin carboxyl carrier protein: accB (ACK8NJ_02355).
2. Malonyl-CoA => Malonyl-[acyl-carrier protein]. Malonyl-CoA + Acyl-carrier protein <=> CoA + Malonyl-[acyl-carrier protein] (R01626, EC 2.3.1.39). Catalysed by [acyl-carrier-protein] S-malonyltransferase: fabD (ACK8NJ_14280).
3. From the substrate of step 1: Acetyl-CoA => Acetyl-[acyl-carrier protein]. Reaction R01624.
4. Acetyl-[acyl-carrier protein] + Malonyl-[acyl-carrier protein] => Acetoacetyl-[acp]. Reaction R04355 (fabB, fabF), as in step 1 of module M00083.
  Alternative to steps 3-4: Acetyl-CoA + Malonyl-[acyl-carrier protein] => Acetoacetyl-[acp]. Acetyl-CoA + Malonyl-[acyl-carrier protein] <=> Acetoacetyl-[acp] + CoA + CO2 (R10707, EC 2.3.1.180). Catalysed by 3-oxoacyl-[acyl-carrier-protein] synthase III: fabH (ACK8NJ_14285).

Further reactions:
  Hexadecanoic acid => Palmitoyl-CoA. ATP + Hexadecanoic acid + CoA <=> AMP + Palmitoyl-CoA + Diphosphate (R01280, EC 6.2.1.3). Catalysed by long-chain-fatty-acid---CoA ligase: fadD (ACK8NJ_10190).
  Acyl-[acyl-carrier protein] + Malonyl-[acyl-carrier protein] => 3-Oxoacyl-[acyl-carrier protein]. Acyl-[acyl-carrier protein] + Malonyl-[acyl-carrier protein] <=> 3-Oxoacyl-[acyl-carrier protein] + CO2 + Acyl-carrier protein (R02768, EC 2.3.1.179, 2.3.1.41). Catalysed by 3-oxoacyl-[acyl-carrier-protein] synthase I: fabB; 3-oxoacyl-[acyl-carrier-protein] synthase II: fabF.
  (3R)-3-Hydroxyacyl-[acyl-carrier protein] <=> trans-2,3-Dehydroacyl-[acyl-carrier protein]. (3R)-3-Hydroxyacyl-[acyl-carrier protein] <=> trans-2,3-Dehydroacyl-[acyl-carrier protein] + H2O (R10208, EC 4.2.1.59). Catalysed by 3-hydroxyacyl-[acyl-carrier protein] dehydratase / trans-2-decenoyl-[acyl-carrier protein] isomerase: fabA; 3-hydroxyacyl-[acyl-carrier-protein] dehydratase: fabZ.
  trans-2,3-Dehydroacyl-[acyl-carrier protein] <=> Acyl-[acyl-carrier protein]. Acyl-[acyl-carrier protein] + NAD+ <=> trans-2,3-Dehydroacyl-[acyl-carrier protein] + NADH + H+ (R01403, EC 1.3.1.9). Catalysed by enoyl-[acyl-carrier protein] reductase I: fabI.
  trans-2,3-Dehydroacyl-[acyl-carrier protein] <=> Acyl-[acyl-carrier protein]. Acyl-[acyl-carrier protein] + NADP+ <=> trans-2,3-Dehydroacyl-[acyl-carrier protein] + NADPH + H+ (R01404, EC 1.3.1.10). Catalysed by enoyl-[acyl-carrier protein] reductase I: fabI.
  Hexadecanoyl-[acp] + Malonyl-[acyl-carrier protein] => 3-Oxostearoyl-[acp]. Hexadecanoyl-[acp] + Malonyl-[acyl-carrier protein] <=> 3-Oxostearoyl-[acp] + Acyl-carrier protein + CO2 (R07762, EC 2.3.1.179, 2.3.1.41). Catalysed by 3-oxoacyl-[acyl-carrier-protein] synthase I: fabB; 3-oxoacyl-[acyl-carrier-protein] synthase II: fabF.
  (3R)-3-Hydroxyoctadecanoyl-[acyl-carrier protein] <=> (2E)-Octadecenoyl-[acp]. (3R)-3-Hydroxyoctadecanoyl-[acyl-carrier protein] <=> (2E)-Octadecenoyl-[acp] + H2O (R07764, EC 2.3.1.-, 4.2.1.-). Catalysed by 3-hydroxyacyl-[acyl-carrier-protein] dehydratase: fabZ.
  (2E)-Octadecenoyl-[acp] <=> Octadecanoyl-[acyl-carrier protein]. (2E)-Octadecenoyl-[acp] + NADH + H+ <=> Octadecanoyl-[acyl-carrier protein] + NAD+ (R07765, EC 1.3.1.9). Catalysed by enoyl-[acyl-carrier protein] reductase I: fabI.
  trans-Dec-2-enoyl-[acp] <=> cis-Dec-3-enoyl-[acp] (R07639, EC 5.3.3.14). Catalysed by 3-hydroxyacyl-[acyl-carrier protein] dehydratase / trans-2-decenoyl-[acyl-carrier protein] isomerase: fabA.
  Long-chain fatty acid => Long-chain acyl-CoA. ATP + Long-chain fatty acid + CoA <=> AMP + Diphosphate + Long-chain acyl-CoA (R00390, EC 6.2.1.3). Catalysed by long-chain-fatty-acid---CoA ligase: fadD.

Modules complete in this genome:
  beta-Oxidation, acyl-CoA synthesis (M00086)
  Fatty acid biosynthesis, elongation (M00083)
